One subsystem of OptFlux repository model STM_v1.0, a genome-scale metabolic model of Salmonella enterica subsp. enterica serovar Typhimurium str. LT2: 8 reactions and 9 genes.

- Isocitrate → Succinate + Glyoxylate in the cytosol. Isocitrate lyase (EC 4.1.3.1), encoded by aceA [STM4184].
- H2O + Acetyl-CoA + Glyoxylate → H + Coenzyme-A + L-Malate in the cytosol. malate synthase (EC 2.3.3.9), encoded by aceB [STM4183].
- Nicotinamide-adenine-dinucleotide + L-Malate → Nicotinamide-adenine-dinucleotide--reduced + CO2 + Pyruvate in the cytosol. malic enzyme NAD (EC 1.1.1.38, 1.1.1.39), encoded by sfcA [STM1566].
- Nicotinamide-adenine-dinucleotide-phosphate + L-Malate → Nicotinamide-adenine-dinucleotide-phosphate--reduced + CO2 + Pyruvate in the cytosol. malic enzyme NADP (EC 1.1.1.40), encoded by maeB [STM2472].
- H2O + Diphosphate → H + 2 Phosphate in the cytosol. inorganic diphosphatase (EC 3.6.1.1), encoded by ppa [STM4414] or ppx [STM2502] or surE [STM2927].
- H2O + Inorganic-triphosphate → Phosphate + H + Diphosphate in the cytosol. inorganic triphosphatase (EC 3.6.1.25), encoded by surE [STM2927] or ppx [STM2502].
- H2O + CO2 + Phosphoenolpyruvate → Phosphate + H + Oxaloacetate in the cytosol. phosphoenolpyruvate carboxylase (EC 4.1.1.31), encoded by ppc [STM4119].
- ATP + Oxaloacetate → ADP + CO2 + Phosphoenolpyruvate in the cytosol. phosphoenolpyruvate carboxykinase (EC 4.1.1.49), encoded by pckA [STM3500].

Genes: aceA, aceB, sfcA, maeB, ppa, ppx, surE, ppc, pckA

Subsystem: Anaplerotic Reactions